Phenylalanine metabolism in Escherichia coli FDA517
Subsystem of AGORA2 Escherichia coli FDA517, a genome-scale metabolic model of Escherichia coli FDA517, version 2.01. It holds 33 reactions and 35 genes.

reaction | equation | compartment | EC | gene rule | PMID
3-hydroxycinnamate hydroxylase | 3-hydroxycinnamic acid + H+ + NADH + O2 => 2,3-dihydroxicinnamic acid + H2O + NAD+ | cytosol | 1.14.13.- | ECFDA517_RS03325 | -
2,3-dihydroxycinnamate 1,2-dioxygenase | 2,3-dihydroxicinnamic acid + O2 => H+ + 2-hydroxy-6-ketononatrienedioate | cytosol | 1.13.11.16 | ECFDA517_RS03330 | -
2-hydroxy-6-ketononotrienedioate hydrolase | H2O + 2-hydroxy-6-ketononatrienedioate => Fumarate + H+ + 2-Oxopent-4-enoate | cytosol | 3.7.1.14 | ECFDA517_RS03335 | -
2-oxopent-4-enoate hydratase | H2O + 2-Oxopent-4-enoate => 4-Hydroxy-2-oxopentanoate | cytosol | 4.2.1.80 | ECFDA517_RS03340 or WP_000160723.1 | -
4-hydroxy-2-oxopentanoate aldolase | 4-Hydroxy-2-oxopentanoate => Acetaldehyde + Pyruvate | cytosol | 4.1.3.39 | (ECFDA517_RS03350 or WP_001013510.1) or (ECFDA517_RS03350 or WP_001013510.1) | -
3-(3-hydroxy-phenyl)propionate hydroxylase | 3-(3-hydroxy-phenyl)propionate + H+ + NADH + O2 => 3-(2,3-Dihydroxyphenyl)propanoate + H2O + NAD+ | cytosol | 1.14.13.- | ECFDA517_RS03325 | -
2,3-dihydroxypheylpropionate 1,2-dioxygenase | 3-(2,3-Dihydroxyphenyl)propanoate + O2 => H+ + 2-Hydroxy-6-oxonona-2,4-diene-1,9-dioate | cytosol | 1.13.11.16 | ECFDA517_RS03330 | -
2-hydroxy-6-ketonona-2,4-dienedioic acid hydrolase | H2O + 2-Hydroxy-6-oxonona-2,4-diene-1,9-dioate => H+ + 2-Oxopent-4-enoate + Succinate | cytosol | 3.7.1.- | ECFDA517_RS03335 | -
3-deoxy-D-arabino-heptulosonate 7-phosphate synthetase | D-Erythrose 4-phosphate + H2O + Phosphoenolpyruvate => 2-Dehydro-3-deoxy-D-arabino-heptonate 7-phosphate + phosphate | cytosol | 4.1.2.15 | unknown gene and (ECFDA517_RS05390 or ECFDA517_RS13675 or ECFDA517_RS19735) and unknown gene | -
3-dehydroquinate synthase | 2-Dehydro-3-deoxy-D-arabino-heptonate 7-phosphate => 3-Dehydroquinate + phosphate | cytosol | 4.2.3.4 | ECFDA517_RS23730 or WP_000439863.1 | -
3-dehydroquinate dehydratase, irreversible | 3-Dehydroquinate => 3-Dehydroshikimate + H2O | cytosol | 4.2.1.10 | ECFDA517_RS13610 | -
shikimate dehydrogenase | 3-Dehydroshikimate + H+ + NADPH <=> NADP+ + Shikimate | cytosol | 1.1.1.25 | ECFDA517_RS23275 or ECFDA517_RS13605 or WP_000451254.1 or WP_000383479.1 | -
shikimate:NAD+ 3-oxidoreductase | NAD+ + Shikimate <=> 3-Dehydroshikimate + H+ + NADH | cytosol | - | WP_000383479.1 | -
shikimate kinase | ATP + Shikimate => ADP + H+ + Shikimate 5-phosphate | cytosol | 2.7.1.71 | 1005473.3.4358_1.peg | -
3-phosphoshikimate 1-carboxyvinyltransferase | Phosphoenolpyruvate + Shikimate 5-phosphate <=> 5-O-(1-Carboxyvinyl)-3-phosphoshikimate + phosphate | cytosol | 2.5.1.19 | 1005473.3.1254_6.peg | -
chorismate synthase | 5-O-(1-Carboxyvinyl)-3-phosphoshikimate => chorismate + phosphate | cytosol | 4.2.3.5 | 1005473.3.3251.peg | -
chorismate mutase | chorismate => Prephenate | cytosol | 5.4.99.5 | 1005473.3.3573_10_13.peg or 1005473.3.3574_10_23.peg | -
L-arogenate aminotransferase | L-Arogenate + 2-Oxoglutarate <=> L-glutamate + Prephenate | cytosol | - | WP_001303670.1 or ECFDA517_RS22245 | -
Phenylalanine Transaminase | 2-Oxoglutarate + L-phenylalanine <=> L-glutamate + keto-phenylpyruvate | cytosol | 2.6.1.1, 2.6.1.42, 2.6.1.5, 2.6.1.57, 2.6.1.58, 2.6.1.9 | 1005473.3.1274_16_21.peg or 1005473.3.1274_16_21.peg or 1005473.3.2853_20.peg or 1005473.3.5146_16.peg | -
L-arogenate:2-oxoglutarate aminotransferase | L-Arogenate + Oxaloacetate <=> L-aspartate + Prephenate | cytosol | 2.6.1.57 | 1005473.3.1274_16_21.peg or 1005473.3.1274_16_21.peg or 1005473.3.2853_20.peg or 1005473.3.5146_16.peg | -
prephenate dehydratase | H+ + Prephenate => CO2 + H2O + keto-phenylpyruvate | cytosol | 4.2.1.51 | 1005473.3.3573_10_13.peg | -
L-quinate:NADP+ 3-oxidoreductase | NADP+ + Quinate <=> 3-Dehydroquinate + H+ + NADPH | cytosol | - | WP_000383479.1 | -
Quinate:NAD+ 5-oxidoreductase | NAD+ + Quinate <=> 3-Dehydroquinate + H+ + NADH | cytosol | - | WP_000383479.1 | -
Melilotate 3-monooxygenase | H+ + Melilotate + NADH + O2 => 3-(2,3-Dihydroxyphenyl)propanoate + H2O + NAD+ | cytosol | 1.14.13.4 | ECFDA517_RS03325 | -
Phenylacetate Coenzyme A Ligase | ATP + CoA + phenylacetate => AMP + phenylacetyl-CoA(4-) + Diphosphate | cytosol | 6.2.1.30 | - | -
predicted multicomponent oxygenase/reductase subunit for phenylacetic acid degradation | H2O + O2 + phenylacetyl-CoA(4-) => cis-dihydrodiol derivative of phenylacetyl-CoA | cytosol | 1.14.13.149 | - | -
Beta-ketoadipyl-CoA thiolase | CoA + cis-dihydrodiol derivative of phenylacetyl-CoA + H2O => Acetyl-CoA + 3-hydroxyadipyl-CoA | cytosol | 2.3.1.16 | - | -
L-Phenylalanine Carboxy-Lyase | H+ + L-phenylalanine => CO2 + 2-phenylethanamine | cytosol | 4.1.1.28, 4.1.1.53 | ECFDA517_RS27245 or WP_001005582.1 | -
Phenylpropanoate Dioxygenase | H+ + NADH + O2 + Phenylpropanoate => cis-3-(3-carboxyethyl)-3,5-cyclohexadiene-1,2-diol + NAD+ | cytosol | 1.14.12.19 | ECFDA517_RS19415 or ECFDA517_RS19420 or (unknown gene and ECFDA517_RS19425) | -
2,3-dihydroxyphenylpropionate dehydrogenase | cis-3-(3-carboxyethyl)-3,5-cyclohexadiene-1,2-diol + NAD+ => 3-(2,3-Dihydroxyphenyl)propanoate + H+ + NADH | cytosol | 1.3.1.87 | ECFDA517_RS19430 | -
L-Phenylalanine ammonia-lyase | L-phenylalanine <=> trans-Cinnamate + Ammonium | cytosol | - | ECFDA517_RS30695 or WP_001301840.1 | -
Cinnamate dioxygenase | trans-Cinnamate + H+ + NADH + O2 => cis-3-(3-carboxyethenyl)-3,5-cyclohexadiene-1,2-diol + NAD+ | cytosol | 1.14.12.19, 1.14.12.- | ECFDA517_RS19415 or ECFDA517_RS19420 | -
2,3-dihydroxycinnamate dehydrogenase | cis-3-(3-carboxyethenyl)-3,5-cyclohexadiene-1,2-diol + NAD+ => 2,3-dihydroxicinnamic acid + H+ + NADH | cytosol | 1.3.1.87 | ECFDA517_RS19430 | -